# Cardiolipin Biosynthesis CL(i-12:0/a-17:0/i-18:0/24:0) (SMP0420215)

Organism: Mus musculus
Category: Metabolite Pathway / Metabolic

## Summary
Cardiolipin (CL) is an important component of the inner mitochondrial membrane where it constitutes about 20% of the total lipid composition. It is essential for the optimal function of numerous enzymes that are involved in mitochondrial energy metabolism (Wikipedia). Cardiolipin biosynthesis occurs mainly in the mitochondria, but there also exists an alternative synthesis route for CDP-diacylglycerol that takes place in the endoplasmic reticulum. This second route may supplement this pathway. All membrane-localized enzymes are coloured dark green in the image. First, dihydroxyacetone phosphate (or glycerone phosphate) from glycolysis is used by the cytosolic enzyme glycerol-3-phosphate dehydrogenase [NAD(+)] to synthesize sn-glycerol 3-phosphate. Second, the mitochondrial outer membrane enzyme glycerol-3-phosphate acyltransferase esterifies an acyl-group to the sn-1 position of sn-glycerol 3-phosphate to form 1-acyl-sn-glycerol 3-phosphate (lysophosphatidic acid or LPA). Third, the enzyme 1-acyl-sn-glycerol-3-phosphate acyltransferase converts LPA into phosphatidic acid (PA or 1,2-diacyl-sn-glycerol 3-phosphate) by esterifying an acyl-group to the sn-2 position of the glycerol backbone. PA is then transferred to the inner mitochondrial membrane to continue cardiolipin synthesis. Fourth, magnesium-dependent phosphatidate cytidylyltransferase catalyzes the conversion of PA into CDP-diacylglycerol. Fifth, CDP-diacylglycerol--glycerol-3-phosphate 3-phosphatidyltransferase synthesizes phosphatidylglycerophosphate (PGP). Sixth, phosphatidylglycerophosphatase and protein-tyrosine phosphatase dephosphorylates PGP to form phosphatidylglycerol (PG). Last, cardiolipin synthase catalyzes the synthesis of cardiolipin by transferring a phosphatidyl group from a second CDP-diacylglycerol to PG. It requires a divalent metal cation cofactor.

## References
PMID 3027100, PMID 3755721, PMID 3015943, PMID 1721057, PMID 16682971, PMID 16141072